One subsystem of AGORA2 Campylobacter coli 2685, a genome-scale metabolic model of Campylobacter coli 2685, version 2.01: 3 reactions and 5 genes.

1. 2-Dehydro-3-deoxy-L-arabinonate hydro-lyase, EC 4.2.1.43
   2-Dehydro-3-deoxy-L-pentonate -> 2,5-Dioxopentanoate + H2O  (cytosol)
   Genes: CCO112_RS02660 or WP_002794293.1
   MetaNetX MNXR7131

2. galactarate dehydratase, EC 4.2.1.42
   D-Galactarate -> 5-Dehydro-4-deoxy-D-glucarate + H2O  (cytosol)
   Genes: CCO112_RS02330 or WP_002794358.1
   MetaNetX MNXR2498

3. L-Gulono-1,4-lactone lactonohydrolase
   L-gulono-1,4-lactone + H2O <-> L-gulonate + H+  (cytosol)
   Genes: WP_002794049.1

Subsystem: Ascorbate and aldarate metabolism